Amino acid metabolism: Valine, Leucine and Isoleucine biosynthesis in an organism or community that the file does not name
Subsystem of SRR9275122.asm1 (Gibbons-Lab/2021_microbiome_course_data), a genome-scale metabolic model of an organism or community that the file does not name. It holds 3 reactions and 3 genes.
The model file names no subsystems; reactions are grouped by the subsystem or pathway that their identifiers have in BiGG, VMH, KEGG or MetaCyc, so a group may be only a fragment of its pathway.

reaction | equation | compartment | EC | gene rule | PMID
Acetolactate synthase (step 2) | 2-(alpha-Hydroxyethyl)thiamine diphosphate + Pyruvate → (S)-2-Acetolactate + Thiamine diphosphate | cytosol | - | k141_394_5 or k141_548_35 | -
Ketol-acid reductoisomerase | (S)-2-Aceto-2-hydroxybutanoate → (R)-3-Hydroxy-3-methyl-2-oxopentanoate | cytosol | - | k141_394_2 | -
Ketol-acid reductoisomerase, (R)-2,3-Dihydroxy-3-methylpentanoate forming | (R)-3-Hydroxy-3-methyl-2-oxopentanoate + H+ + Nicotinamide adenine dinucleotide phosphate - reduced → (R)-2,3-Dihydroxy-3-methylpentanoate + Nicotinamide adenine dinucleotide phosphate | cytosol | - | k141_394_2 | -

Genes: k141_394_5, k141_548_35, k141_394_2